A KEGG organism pathway
Organism: Lactobacillus delbrueckii subsp. bulgaricus 2038 (Prokaryotes > Bacteria > Bacilli > Lactobacillus)
The steps and any description are KEGG's general ones. This genome's genes are matched to them by orthology.

Reactions
  3-Methyl-2-oxobutanoic acid <=> L-Valine. L-Valine + 2-Oxoglutarate <=> 3-Methyl-2-oxobutanoic acid + L-Glutamate (R01214, EC 2.6.1.42). Catalysed by branched-chain amino acid aminotransferase: LBU_1116.
  (S)-3-Methyl-2-oxopentanoic acid <=> L-Isoleucine. L-Isoleucine + 2-Oxoglutarate <=> (S)-3-Methyl-2-oxopentanoic acid + L-Glutamate (R02199, EC 2.6.1.42). Catalysed by branched-chain amino acid aminotransferase: LBU_1116.
  L-Aspartate => 4-Phospho-L-aspartate. ATP + L-Aspartate <=> ADP + 4-Phospho-L-aspartate (R00480, EC 2.7.2.4). Catalysed by aspartate kinase: LBU_0936, LBU_1158.
  4-Phospho-L-aspartate => L-Aspartate 4-semialdehyde. L-Aspartate 4-semialdehyde + Orthophosphate + NADP+ <=> 4-Phospho-L-aspartate + NADPH + H+ (R02291, EC 1.2.1.11). Catalysed by aspartate-semialdehyde dehydrogenase: LBU_1157.
  2-Oxoadipate <=> L-2-Aminoadipate. L-2-Aminoadipate + 2-Oxoglutarate <=> 2-Oxoadipate + L-Glutamate (R01939, EC 2.6.1.39). Catalysed by 2-aminoadipate transaminase: LBU_0690.
  2-Oxobutanoate <=> (S)-2-Aminobutanoate. (S)-2-Aminobutanoate + 2-Oxoglutarate <=> 2-Oxobutanoate + L-Glutamate (R10991, EC 2.6.1.42). Catalysed by branched-chain amino acid aminotransferase: LBU_1116.
  4-Methyl-2-oxopentanoate <=> L-Leucine. L-Leucine + 2-Oxoglutarate <=> 4-Methyl-2-oxopentanoate + L-Glutamate (R01090, EC 2.6.1.42). Catalysed by branched-chain amino acid aminotransferase: LBU_1116.
  L-Alanine <=> Pyruvate. L-Alanine + Glyoxylate <=> Pyruvate + Glycine (R00369, EC 2.6.1.-). Catalysed by 2-aminoadipate transaminase: LBU_0690.
  Links 2-Oxo-5-methylthiopentanoic acid and Homomethionine. 2-Oxo-5-methylthiopentanoic acid + L-Amino acid <=> Homomethionine + 2-Oxo acid (R08622, EC 2.6.1.-). Catalysed by branched-chain amino acid aminotransferase: LBU_1116.
  Links 2-Oxo-6-methylthiohexanoic acid and Dihomomethionine. 2-Oxo-6-methylthiohexanoic acid + L-Amino acid <=> Dihomomethionine + 2-Oxo acid (R08626, EC 2.6.1.-). Catalysed by branched-chain amino acid aminotransferase: LBU_1116.

Name of this pathway: 2-Oxocarboxylic acid metabolism - Lactobacillus delbrueckii subsp. bulgaricus 2038
KEGG pathway ldl01210
Class: Pathway map
